GCA_000297775.1 (dienerlab/2026_strain_course), a genome-scale metabolic model of an organism or community that the file does not name: subsystems with one or two reactions (part 3 of 3)

5'-deoxyadenosine degradation II
1. 5-Methylthio-5-deoxy-D-ribose-1-phosphate ketol-isomerase (rxn03057_c0), EC 5.3.1.23
   methylthioribose-1-phosphate ⇌ methylthioribulose-1-phosphate  (cytosol)
   Genes: JH815514_1_137
2. S-methyl-5-thioribose-1-phosphate isomerase (rxn39251_c0), EC 5.3.1.23
   5-Deoxyribose-1-phosphate ⇌ 5-deoxy-D-ribulose-1-phosphate-c0  (cytosol)
   Genes: JH815514_1_137

2-methylcitrate cycle II
1. (2S,3R)-3-Hydroxybutane-1,2,3-tricarboxylate hydro-lyase (rxn03061_c0), EC 4.2.1.99
   Methylisocitrate ⇌ H2O + cis-2-Methylaconitate  (cytosol)
   Genes: JH815519_1_30

2-methylcitrate cycle I
1. (2S,3R)-3-Hydroxybutane-1,2,3-tricarboxylate hydro-lyase (rxn03061_c0), EC 4.2.1.99
   Methylisocitrate ⇌ H2O + cis-2-Methylaconitate  (cytosol)
   Genes: JH815519_1_30

Kdo transfer to lipid IVA I
1. CMP-3-deoxy-D-manno-oct-2-ulosonate:lipid IVA 3-deoxy-D-manno-oct-2-ulosonate transferase (rxn03182_c0), EC 2.4.99.12
   CMP-KDO + Lipid IV(A) → H+ + CMP + KDO-lipid IV(A)  (cytosol)
   Genes: JH815514_1_106
2. CMP-3-deoxy-D-manno-oct-2-ulosonate:(KDO)-lipid IVA 3-deoxy-D-manno-oct-2-ulosonate transferase (rxn03439_c0), EC 2.4.99.13
   CMP-KDO + KDO-lipid IV(A) → H+ + CMP + kdo2-lipid iva  (cytosol)
   Genes: JH815514_1_106

Kdo transfer to lipid IVA II
1. CMP-3-deoxy-D-manno-oct-2-ulosonate:lipid IVA 3-deoxy-D-manno-oct-2-ulosonate transferase (rxn03182_c0), EC 2.4.99.12
   CMP-KDO + Lipid IV(A) → H+ + CMP + KDO-lipid IV(A)  (cytosol)
   Genes: JH815514_1_106

Kdo transfer to lipid IVA (P. putida)
1. CMP-3-deoxy-D-manno-oct-2-ulosonate:lipid IVA 3-deoxy-D-manno-oct-2-ulosonate transferase (rxn03182_c0), EC 2.4.99.12
   CMP-KDO + Lipid IV(A) → H+ + CMP + KDO-lipid IV(A)  (cytosol)
   Genes: JH815514_1_106
2. CMP-3-deoxy-D-manno-oct-2-ulosonate:(KDO)-lipid IVA 3-deoxy-D-manno-oct-2-ulosonate transferase (rxn03439_c0), EC 2.4.99.13
   CMP-KDO + KDO-lipid IV(A) → H+ + CMP + kdo2-lipid iva  (cytosol)
   Genes: JH815514_1_106

Kdo transfer to lipid IVA (P. gingivalis)
1. CMP-3-deoxy-D-manno-oct-2-ulosonate:lipid IVA 3-deoxy-D-manno-oct-2-ulosonate transferase (rxn03182_c0), EC 2.4.99.12
   CMP-KDO + Lipid IV(A) → H+ + CMP + KDO-lipid IV(A)  (cytosol)
   Genes: JH815514_1_106
2. CMP-3-deoxy-D-manno-oct-2-ulosonate:(KDO)-lipid IVA 3-deoxy-D-manno-oct-2-ulosonate transferase (rxn03439_c0), EC 2.4.99.13
   CMP-KDO + KDO-lipid IV(A) → H+ + CMP + kdo2-lipid iva  (cytosol)
   Genes: JH815514_1_106

Kdo transfer to lipid IVA (generic)
1. CMP-3-deoxy-D-manno-oct-2-ulosonate:lipid IVA 3-deoxy-D-manno-oct-2-ulosonate transferase (rxn03182_c0), EC 2.4.99.12
   CMP-KDO + Lipid IV(A) → H+ + CMP + KDO-lipid IV(A)  (cytosol)
   Genes: JH815514_1_106
2. CMP-3-deoxy-D-manno-oct-2-ulosonate:(KDO)-lipid IVA 3-deoxy-D-manno-oct-2-ulosonate transferase (rxn03439_c0), EC 2.4.99.13
   CMP-KDO + KDO-lipid IV(A) → H+ + CMP + kdo2-lipid iva  (cytosol)
   Genes: JH815514_1_106

Kdo transfer to lipid IVA (Vibrio cholerae serogroup O1 El Tor)
1. CMP-3-deoxy-D-manno-oct-2-ulosonate:lipid IVA 3-deoxy-D-manno-oct-2-ulosonate transferase (rxn03182_c0), EC 2.4.99.12
   CMP-KDO + Lipid IV(A) → H+ + CMP + KDO-lipid IV(A)  (cytosol)
   Genes: JH815514_1_106

Kdo transfer to lipid IVA (Brucella)
1. CMP-3-deoxy-D-manno-oct-2-ulosonate:lipid IVA 3-deoxy-D-manno-oct-2-ulosonate transferase (rxn03182_c0), EC 2.4.99.12
   CMP-KDO + Lipid IV(A) → H+ + CMP + KDO-lipid IV(A)  (cytosol)
   Genes: JH815514_1_106
2. CMP-3-deoxy-D-manno-oct-2-ulosonate:(KDO)-lipid IVA 3-deoxy-D-manno-oct-2-ulosonate transferase (rxn03439_c0), EC 2.4.99.13
   CMP-KDO + KDO-lipid IV(A) → H+ + CMP + kdo2-lipid iva  (cytosol)
   Genes: JH815514_1_106

Kdo transfer to lipid IVA (H. pylori)
1. CMP-3-deoxy-D-manno-oct-2-ulosonate:lipid IVA 3-deoxy-D-manno-oct-2-ulosonate transferase (rxn03182_c0), EC 2.4.99.12
   CMP-KDO + Lipid IV(A) → H+ + CMP + KDO-lipid IV(A)  (cytosol)
   Genes: JH815514_1_106
2. CMP-3-deoxy-D-manno-oct-2-ulosonate:(KDO)-lipid IVA 3-deoxy-D-manno-oct-2-ulosonate transferase (rxn03439_c0), EC 2.4.99.13
   CMP-KDO + KDO-lipid IV(A) → H+ + CMP + kdo2-lipid iva  (cytosol)
   Genes: JH815514_1_106

dimethyl sulfide biosynthesis from methionine
1. Selenomethionine methanethiol-lyase (deaminating) (rxn03263_c0), EC 4.4.1.1, 4.4.1.28
   H2O + Selenomethionine ⇌ NH3 + 2-Oxobutyrate + Methaneselenol  (cytosol)
2. 2-Aminobut-2-enoate aminohydrolase (spontaneous) (rxn14167_c0), EC 4.4.1.1, 4.4.1.28
   H2O + 2-Aminobut-2-enoate → NH3 + 2-Oxobutyrate  (cytosol)

(5R)-carbapenem carboxylate biosynthesis
1. L-erythro-4-Hydroxyglutamate:NAD+ oxidoreductase (rxn03424_c0), EC 1.2.1.88
   2 H+ + NADH + 4-Hydroxy-L-glutamate ⇌ H2O + NAD + L-4-Hydroxyglutamatesemialdehyde  (cytosol)
   Genes: JH815515_1_68 or JH815516_1_188

proline to cytochrome bo oxidase electron transfer
1. L-erythro-4-Hydroxyglutamate:NAD+ oxidoreductase (rxn03424_c0), EC 1.2.1.88
   2 H+ + NADH + 4-Hydroxy-L-glutamate ⇌ H2O + NAD + L-4-Hydroxyglutamatesemialdehyde  (cytosol)
   Genes: JH815515_1_68 or JH815516_1_188
2. ubiquinol oxidase (H+-transporting) (rxn90145_c0), EC 7.1.1.3
   5 H+ [cytosol] + O2 [cytosol] + 2 Ubiquinol-8 [cytosol] → 2 H2O [cytosol] + 5 H+ [extracellular space] + 2 Ubiquinone-8 [cytosol]
   Genes: JH815514_1_300 and JH815514_1_301

cyclohexanol degradation
1. 6-Oxohexanoate:NADP oxidoreductase (rxn03455_c0), EC 1.2.1.4
   H2O + NADP + 6-Oxohexanoate ⇌ 2 H+ + NADPH + Adipate  (cytosol)
   Genes: JH815515_1_68 or JH815516_1_188

nylon-6 oligomer degradation
1. 6-Oxohexanoate:NADP oxidoreductase (rxn03455_c0), EC 1.2.1.4
   H2O + NADP + 6-Oxohexanoate ⇌ 2 H+ + NADPH + Adipate  (cytosol)
   Genes: JH815515_1_68 or JH815516_1_188

4-toluenesulfonate degradation I
1. 4-(hydroxymethyl)benzenesulfonate:NAD+ oxidoreductase (rxn03583_c0), EC 1.1.1.257
   NAD + 4-Sulfobenzyl alcohol ⇌ H+ + NADH + 4-Sulfobenzaldehyde  (cytosol)
   Genes: JH815515_1_68 or JH815516_1_188
2. 4-formylbenzenesulfonate:NAD+ oxidoreductase (rxn03584_c0), EC 1.2.1.62
   H2O + NAD + 4-Sulfobenzaldehyde ⇌ 2 H+ + NADH + 4-Sulfobenzoate  (cytosol)
   Genes: JH815515_1_68 or JH815516_1_188

conversion of succinate to propanoate
1. Methylmalonyl-CoA carboxy-lyase (rxn03674_c0), EC 4.1.1.9
   Methylmalonyl-CoA → CO2 + Propionyl-CoA  (cytosol)
   Genes: JH815513_1_288 or JH815514_1_47
2. methylmalonyl-CoA carboxy-lyase (rxn15539_c0), EC 4.1.1.9
   H+ + L-methylmalonyl-CoA → CO2 + Propionyl-CoA  (cytosol)
   Genes: JH815513_1_288 or JH815514_1_47

4-aminobenzoate biosynthesis
1. 4-amino-4-deoxychorismate pyruvate-lyase (rxn03841_c0), EC 4.1.3.38
   ADC → H+ + Pyruvate + ABEE  (cytosol)
   Genes: JH815519_1_95

4-aminobenzoate biosynthesis II
1. 4-amino-4-deoxychorismate pyruvate-lyase (rxn03841_c0), EC 4.1.3.38
   ADC → H+ + Pyruvate + ABEE  (cytosol)
   Genes: JH815519_1_95

benzoyl-CoA degradation III (anaerobic)
1. rxn03871 (rxn03871_c0), EC 3.1.2.-
   H2O + 2-Oxocyclohexane-1-carbonyl-CoA → 2 H+ + Pimeloyl-CoA  (cytosol)
   Genes: JH815521_1_93

GDP-D-glycero-alpha-D-manno-heptose biosynthesis
1. D-glycero-beta-D-manno-heptose-7-phosphate aldose-ketose-isomerase (rxn03917_c0), EC 5.3.1.28
   Sedoheptulose7-phosphate ⇌ D-Glycero-D-manno-heptose7-phosphate  (cytosol)
   Genes: JH815522_1_58

two-component alkanesulfonate monooxygenase
1. FMNH2:NAD+ oxidoreductase (rxn03974_c0), EC 1.5.1.38
   2 H+ + NADH + FMN → NAD + FMNH2  (cytosol)
   Genes: JH815519_1_33
2. FMNH2:NADP+ oxidoreductase (rxn03975_c0), EC 1.5.1.38
   2 H+ + NADPH + FMN → NADP + FMNH2  (cytosol)
   Genes: JH815519_1_33

dibenzothiophene desulfurization
1. FMNH2:NAD+ oxidoreductase (rxn03974_c0), EC 1.5.1.38
   2 H+ + NADH + FMN → NAD + FMNH2  (cytosol)
   Genes: JH815519_1_33

fluoroacetate and fluorothreonine biosynthesis
1. fluoroacetaldehyde:NAD+ oxidoreductase (rxn04951_c0), EC 1.2.1.69
   H2O + NAD + Fluoroacetaldehyde ⇌ 2 H+ + NADH + HFA  (cytosol)
   Genes: JH815515_1_68 or JH815516_1_188

putrescine degradation II
1. gamma-glutamyl-gamma aminobutyric acid dehydrogenase (rxn05127_c0), EC 1.2.1.99
   H2O + NADP + gamma-glutamyl-gamma-butyraldehyde → 2 H+ + NADPH + gamma-Glutamyl-GABA  (cytosol)
   Genes: JH815515_1_68 or JH815516_1_188

candicidin biosynthesis
1. Acetyl-CoA carbon-dioxide ligase (rxn05321_c0), EC 2.1.3.15
   Acetyl-CoA + carboxybiotin → Malonyl-CoA + BIOT  (cytosol)
   Genes: JH815513_1_115 and JH815519_1_75
2. Acetyl-CoA:carbon-dioxide ligase (ADP-forming) (rxn06673_c0), EC 2.1.3.15
   Acetyl-CoA + Carboxybiotin-carboxyl-carrier protein → Malonyl-CoA + Holo-[carboxylase]  (cytosol)
   Genes: JH815513_1_115 and JH815519_1_75

bryostatin biosynthesis
1. Malonyl-CoA:[acyl-carrier-protein] S-malonyltransferase (rxn05465_c0), EC 2.3.1.85, 2.3.1.86
   Malonyl-CoA + ACP → CoA + Malonyl-acyl-carrierprotein-  (cytosol)
   Genes: JH815513_1_159 or JH815513_1_291 or JH815513_1_61 or JH815513_1_62 or JH815514_1_201 or JH815514_1_47

pederin biosynthesis
1. Malonyl-CoA:[acyl-carrier-protein] S-malonyltransferase (rxn05465_c0), EC 2.3.1.85, 2.3.1.86
   Malonyl-CoA + ACP → CoA + Malonyl-acyl-carrierprotein-  (cytosol)
   Genes: JH815513_1_159 or JH815513_1_291 or JH815513_1_61 or JH815513_1_62 or JH815514_1_201 or JH815514_1_47

PWY-8438
1. Malonyl-CoA:[acyl-carrier-protein] S-malonyltransferase (rxn05465_c0), EC 2.3.1.85, 2.3.1.86
   Malonyl-CoA + ACP → CoA + Malonyl-acyl-carrierprotein-  (cytosol)
   Genes: JH815513_1_159 or JH815513_1_291 or JH815513_1_61 or JH815513_1_62 or JH815514_1_201 or JH815514_1_47

L-homocysteine biosynthesis
1. O3-acetyl-L-serine:thiosulfate 2-amino-2-carboxyethyltransferase (reducing, L-cysteine-forming) (rxn05733_c0), EC 2.5.1.47
   O-Acetyl-L-serine + H2S2O3 + trdrd → H+ + Acetate + L-Cysteine + trdox + Sulfite  (cytosol)
   Genes: JH815516_1_295

MQL6-NADH-OXIDO
1. quinone reductase (rxn05747_c0), EC 7.1.1.2
   H+ + NADH + Menaquinone 7 → NAD + mql7  (cytosol)
   Genes: JH815514_1_164
2. quinone reductase (rxn08976_c0), EC 7.1.1.2
   H+ + NADH + 2-Demethylmenaquinone 8 → NAD + 2-Demethylmenaquinol 8  (cytosol)
   Genes: JH815514_1_164

PWY1ZNC-1
1. sulphite reductase (rxn05902_c0), EC 1.8.7.1
   6 H+ + Sulfite + 6 Reducedferredoxin → 3 H2O + H2S + 6 Oxidizedferredoxin  (cytosol)
   Genes: JH815515_1_212

assimilatory sulfate reduction II
1. sulphite reductase (rxn05902_c0), EC 1.8.7.1
   6 H+ + Sulfite + 6 Reducedferredoxin → 3 H2O + H2S + 6 Oxidizedferredoxin  (cytosol)
   Genes: JH815515_1_212

biotin biosynthesis from 8-amino-7-oxononanoate II
1. Dethiobiotin:sulfur sulfurtransferase (rxn05927_c0), EC 2.8.1.6
   2 S-Adenosyl-L-methionine + 2 Reducedferredoxin + S + Dethiobiotin → 2 L-Methionine + 2 5'-Deoxyadenosine + BIOT + 2 Oxidizedferredoxin  (cytosol)
   Genes: JH815515_1_217

biotin biosynthesis from 8-amino-7-oxononanoate III
1. Dethiobiotin:sulfur sulfurtransferase (rxn05927_c0), EC 2.8.1.6
   2 S-Adenosyl-L-methionine + 2 Reducedferredoxin + S + Dethiobiotin → 2 L-Methionine + 2 5'-Deoxyadenosine + BIOT + 2 Oxidizedferredoxin  (cytosol)
   Genes: JH815515_1_217

biotin biosynthesis from 8-amino-7-oxononanoate I
1. Dethiobiotin:sulfur sulfurtransferase (rxn05927_c0), EC 2.8.1.6
   2 S-Adenosyl-L-methionine + 2 Reducedferredoxin + S + Dethiobiotin → 2 L-Methionine + 2 5'-Deoxyadenosine + BIOT + 2 Oxidizedferredoxin  (cytosol)
   Genes: JH815515_1_217

photosynthesis light reactions
1. Ferredoxin:NADP+ oxidoreductase (rxn05937_c0), EC 1.18.1.2
   H+ + NADP + 2 Reducedferredoxin → NADPH + 2 Oxidizedferredoxin  (cytosol)
   Genes: JH815514_1_78

NADPH to cytochrome c oxidase via plastocyanin
1. Ferredoxin:NADP+ oxidoreductase (rxn05937_c0), EC 1.18.1.2
   H+ + NADP + 2 Reducedferredoxin → NADPH + 2 Oxidizedferredoxin  (cytosol)
   Genes: JH815514_1_78

NADH to cytochrome bo oxidase electron transfer II
1. NADH:ubiquinone oxidoreductase (rxn06108_c0), EC 7.1.1.2
   H+ + NADH + Q → NAD + QH2  (cytosol)
   Genes: JH815514_1_164
2. ubiquinol oxidase (H+-transporting) (rxn90145_c0), EC 7.1.1.3
   5 H+ [cytosol] + O2 [cytosol] + 2 Ubiquinol-8 [cytosol] → 2 H2O [cytosol] + 5 H+ [extracellular space] + 2 Ubiquinone-8 [cytosol]
   Genes: JH815514_1_300 and JH815514_1_301

NADH to cytochrome bd oxidase electron transfer II
1. NADH:ubiquinone oxidoreductase (rxn06108_c0), EC 7.1.1.2
   H+ + NADH + Q → NAD + QH2  (cytosol)
   Genes: JH815514_1_164
2. ubiquinol oxidase (rxn12494_c0), EC 7.1.1.7
   4 H+ [cytosol] + O2 [cytosol] + 2 Ubiquinol-8 [cytosol] → 2 H2O [cytosol] + 4 H+ [extracellular space] + 2 Ubiquinone-8 [cytosol]
   Genes: JH815514_1_300 and JH815514_1_301

nitrate reduction VIIIb (dissimilatory)
1. NADH:ubiquinone oxidoreductase (rxn06108_c0), EC 7.1.1.2
   H+ + NADH + Q → NAD + QH2  (cytosol)
   Genes: JH815514_1_164

L-selenocysteine biosynthesis I (bacteria)
1. L-Serine:tRNA(Ser) ligase (AMP-forming) (rxn06446_c0), EC 6.1.1.11
   ATP + L-Serine + tRNA(Ser) ⇌ PPi + 2 H+ + AMP + L-Seryl-tRNA(Ser)  (cytosol)
   Genes: JH815517_1_3

queuosine biosynthesis
1. tRNA-guanine:queuine tRNA-ribosyltransferase (rxn06485_c0), EC 2.4.2.29
   Base Q + tRNA guanine ⇌ H+ + Guanine + tRNA queuine  (cytosol)
   Genes: JH815518_1_114

queuosine biosynthesis II (queuine salvage)
1. tRNA-guanine:queuine tRNA-ribosyltransferase (rxn06485_c0), EC 2.4.2.29
   Base Q + tRNA guanine ⇌ H+ + Guanine + tRNA queuine  (cytosol)
   Genes: JH815518_1_114

queuosine biosynthesis III (queuosine salvage)
1. tRNA-guanine:queuine tRNA-ribosyltransferase (rxn06485_c0), EC 2.4.2.29
   Base Q + tRNA guanine ⇌ H+ + Guanine + tRNA queuine  (cytosol)
   Genes: JH815518_1_114

lactate fermentation to acetate, CO2 and hydrogen (Desulfovibrionales)
1. Hydrogen:ferricytochrome-c3 oxidoreductase (rxn06557_c0), EC 1.12.2.1
   H2 + 2 Ferricytochrome c3 → 2 H+ + 2 Ferrocytochrome c3  (cytosol)
   Genes: (JH815514_1_203 or JH815519_1_44 or JH815520_1_89) and JH815520_1_88

cardiolipin biosynthesis I
1. cardiolipin synthase (rxn07267_c0), EC 2.7.8.41
   2 Phosphatidylglycerol ⇌ Glycerol + Cardiolipin  (cytosol)
   Genes: JH815514_1_318

beta myrcene degradation
1. rxn07875 (rxn07875_c0), EC 1.2.1.86
   H2O + NAD + Geranial ⇌ 2 H+ + NADH + Geranic acid  (cytosol)
   Genes: JH815515_1_68 or JH815516_1_188

D-galactarate degradation I
1. ATP:(R)-glycerate 2-phosphotransferase (rxn08647_c0), EC 2.7.1.165
   ATP + Glycerate → H+ + ADP + 2-Phospho-D-glycerate  (cytosol)
   Genes: JH815515_1_48

D-glucarate degradation I
1. ATP:(R)-glycerate 2-phosphotransferase (rxn08647_c0), EC 2.7.1.165
   ATP + Glycerate → H+ + ADP + 2-Phospho-D-glycerate  (cytosol)
   Genes: JH815515_1_48

glycolate and glyoxylate degradation I
1. ATP:(R)-glycerate 2-phosphotransferase (rxn08647_c0), EC 2.7.1.165
   ATP + Glycerate → H+ + ADP + 2-Phospho-D-glycerate  (cytosol)
   Genes: JH815515_1_48

2-deoxy-D-ribose degradation II
1. ATP:(R)-glycerate 2-phosphotransferase (rxn08647_c0), EC 2.7.1.165
   ATP + Glycerate → H+ + ADP + 2-Phospho-D-glycerate  (cytosol)
   Genes: JH815515_1_48

2-O-alpha-mannosyl-D-glycerate degradation
1. ATP:(R)-glycerate 2-phosphotransferase (rxn08647_c0), EC 2.7.1.165
   ATP + Glycerate → H+ + ADP + 2-Phospho-D-glycerate  (cytosol)
   Genes: JH815515_1_48

creatinine degradation III
1. beta-ketoacyl-ACP synthase (2) (rxn08766_c0), EC 2.3.1.180
   H+ + Acetyl-CoA + Malonyl-acyl-carrierprotein- → CO2 + CoA + Acetoacetyl-ACP  (cytosol)
   Genes: JH815513_1_292

malonate degradation I (biotin-independent)
1. malonyl-[acyl-carrier-protein] carboxy-lyase (rxn08861_c0), EC 2.3.1.-, 2.3.1.41, 4.1.1.-
   H+ + Malonyl-acyl-carrierprotein- → CO2 + Acetyl-ACP  (cytosol)

octaprenyl diphosphate biosynthesis
1. (2E,6E)-farnesyl-diphosphate:isopentenyl-diphosphate farnesyltranstransferase (adding 5 isopentenyl units) (rxn09037_c0), EC 2.5.1.90
   5 Isopentenyldiphosphate + Farnesyldiphosphate → 5 PPi + 5 H+ + Farnesylfarnesylgeraniol  (cytosol)
   Genes: JH815518_1_62

all-trans-decaprenyl diphosphate biosynthesis
1. (2E,6E)-farnesyl-diphosphate:isopentenyl-diphosphate farnesyltranstransferase (adding 7 isopentenyl units) (rxn10785_c0), EC 2.5.1.91
   7 Isopentenyldiphosphate + Farnesyldiphosphate → 7 PPi + 7 H+ + all trans Decaprenyl diphosphate  (cytosol)
   Genes: JH815518_1_62

L-malate degradation I
1. malolactic enzyme (rxn11132_c0), EC 4.1.1.101
   H+ + L-Malate → CO2 + L-Lactate  (cytosol)
   Genes: JH815514_1_83

pyruvate to cytochrome bd oxidase electron transfer
1. ubiquinol oxidase (rxn12494_c0), EC 7.1.1.7
   4 H+ [cytosol] + O2 [cytosol] + 2 Ubiquinol-8 [cytosol] → 2 H2O [cytosol] + 4 H+ [extracellular space] + 2 Ubiquinone-8 [cytosol]
   Genes: JH815514_1_300 and JH815514_1_301

taurine biosynthesis II
1. (R)-4'-Phosphopantothenate:L-cysteine ligase (rxn12512_c0), EC 6.3.2.5
   ATP + L-Cysteine + 4-phosphopantothenate → PPi + 2 H+ + AMP + (R)-4'-Phosphopantothenoyl-L-cysteine  (cytosol)
   Genes: JH815517_1_30

L-glutamate degradation V (via hydroxyglutarate)
1. phenazine-1-carboxylic acid synthesis, step 2 (rxn13823_c0), EC 1.1.1.402
   H2O + 2-amino-2-deoxyisochorismic acid → H+ + Pyruvate + trans-2,3-dihydro-3-hydroxyanthranilic acid  (cytosol)
   Genes: JH815518_1_10

phenazine-1-carboxylate biosynthesis
1. phenazine-1-carboxylic acid synthesis, step 2 (rxn13823_c0), EC 1.1.1.402
   H2O + 2-amino-2-deoxyisochorismic acid → H+ + Pyruvate + trans-2,3-dihydro-3-hydroxyanthranilic acid  (cytosol)
   Genes: JH815518_1_10

validamycin biosynthesis
1. phenazine-1-carboxylic acid synthesis, step 2 (rxn13823_c0), EC 1.1.1.402
   H2O + 2-amino-2-deoxyisochorismic acid → H+ + Pyruvate + trans-2,3-dihydro-3-hydroxyanthranilic acid  (cytosol)
   Genes: JH815518_1_10

L-rhamnose degradation III
1. phenazine-1-carboxylic acid synthesis, step 2 (rxn13823_c0), EC 1.1.1.402
   H2O + 2-amino-2-deoxyisochorismic acid → H+ + Pyruvate + trans-2,3-dihydro-3-hydroxyanthranilic acid  (cytosol)
   Genes: JH815518_1_10

indolmycin biosynthesis
1. phenazine-1-carboxylic acid synthesis, step 2 (rxn13823_c0), EC 1.1.1.402
   H2O + 2-amino-2-deoxyisochorismic acid → H+ + Pyruvate + trans-2,3-dihydro-3-hydroxyanthranilic acid  (cytosol)
   Genes: JH815518_1_10

2-methylpropene degradation
1. phenazine-1-carboxylic acid synthesis, step 2 (rxn13823_c0), EC 1.1.1.402
   H2O + 2-amino-2-deoxyisochorismic acid → H+ + Pyruvate + trans-2,3-dihydro-3-hydroxyanthranilic acid  (cytosol)
   Genes: JH815518_1_10

methyl tert-butyl ether degradation
1. phenazine-1-carboxylic acid synthesis, step 2 (rxn13823_c0), EC 1.1.1.402
   H2O + 2-amino-2-deoxyisochorismic acid → H+ + Pyruvate + trans-2,3-dihydro-3-hydroxyanthranilic acid  (cytosol)
   Genes: JH815518_1_10

D-threitol degradation
1. phenazine-1-carboxylic acid synthesis, step 2 (rxn13823_c0), EC 1.1.1.402
   H2O + 2-amino-2-deoxyisochorismic acid → H+ + Pyruvate + trans-2,3-dihydro-3-hydroxyanthranilic acid  (cytosol)
   Genes: JH815518_1_10

L-threitol degradation
1. phenazine-1-carboxylic acid synthesis, step 2 (rxn13823_c0), EC 1.1.1.402
   H2O + 2-amino-2-deoxyisochorismic acid → H+ + Pyruvate + trans-2,3-dihydro-3-hydroxyanthranilic acid  (cytosol)
   Genes: JH815518_1_10

erythritol degradation II
1. phenazine-1-carboxylic acid synthesis, step 2 (rxn13823_c0), EC 1.1.1.402
   H2O + 2-amino-2-deoxyisochorismic acid → H+ + Pyruvate + trans-2,3-dihydro-3-hydroxyanthranilic acid  (cytosol)
   Genes: JH815518_1_10

erythritol degradation I
1. phenazine-1-carboxylic acid synthesis, step 2 (rxn13823_c0), EC 1.1.1.402
   H2O + 2-amino-2-deoxyisochorismic acid → H+ + Pyruvate + trans-2,3-dihydro-3-hydroxyanthranilic acid  (cytosol)
   Genes: JH815518_1_10

D-apionate degradation II (RLP decarboxylase)
1. phenazine-1-carboxylic acid synthesis, step 2 (rxn13823_c0), EC 1.1.1.402
   H2O + 2-amino-2-deoxyisochorismic acid → H+ + Pyruvate + trans-2,3-dihydro-3-hydroxyanthranilic acid  (cytosol)
   Genes: JH815518_1_10

D-apionate degradation I (xylose isomerase family decarboxylase)
1. phenazine-1-carboxylic acid synthesis, step 2 (rxn13823_c0), EC 1.1.1.402
   H2O + 2-amino-2-deoxyisochorismic acid → H+ + Pyruvate + trans-2,3-dihydro-3-hydroxyanthranilic acid  (cytosol)
   Genes: JH815518_1_10

L-glutamate degradation XI (reductive Stickland reaction)
1. phenazine-1-carboxylic acid synthesis, step 2 (rxn13823_c0), EC 1.1.1.402
   H2O + 2-amino-2-deoxyisochorismic acid → H+ + Pyruvate + trans-2,3-dihydro-3-hydroxyanthranilic acid  (cytosol)
   Genes: JH815518_1_10

diazepinomicin biosynthesis
1. phenazine-1-carboxylic acid synthesis, step 2 (rxn13823_c0), EC 1.1.1.402
   H2O + 2-amino-2-deoxyisochorismic acid → H+ + Pyruvate + trans-2,3-dihydro-3-hydroxyanthranilic acid  (cytosol)
   Genes: JH815518_1_10

dimethylsulfoniopropanoate biosynthesis III (algae and phytoplankton)
1. L-methionine:2-oxo-acid aminotransferase (rxn14382_c0), EC 2.6.1.88
   L-Methionine + 2-Oxo acid ⇌ H+ + 4-methylthio 2-oxobutyrate + L-Amino acid  (cytosol)
   Genes: JH815513_1_412

cellulose biosynthesis
1. UDP-glucose:1,4-beta-D-glucan 4-beta-D-glucosyltransferase (rxn15557_c0), EC 2.4.1.12
   UDP-glucose → UDP + Cellulose  (cytosol)
   Genes: JH815513_1_133 or JH815513_1_134

NADH repair (prokaryotes)
1. ADP-dependent NAD(P)H-hydrate dehydratase (rxn23414_c0), EC 4.2.1.136
   ADP + (6S)-6-beta-Hydroxy-1,4,5,6-tetrahydronicotinamide-adenine dinucleotide 2'-phosphate → Phosphate + 3 H+ + AMP + NADPH  (cytosol)
   Genes: JH815513_1_170
2. ADP-dependent NAD(P)H-hydrate dehydratase (rxn26454_c0), EC 4.2.1.136
   ADP + (6S)-6-beta-Hydroxy-1,4,5,6-tetrahydronicotinamide-adenine dinucleotide → Phosphate + 2 H+ + NADH + AMP  (cytosol)
   Genes: JH815513_1_170

NADPH repair (prokaryotes)
1. ADP-dependent NAD(P)H-hydrate dehydratase (rxn23414_c0), EC 4.2.1.136
   ADP + (6S)-6-beta-Hydroxy-1,4,5,6-tetrahydronicotinamide-adenine dinucleotide 2'-phosphate → Phosphate + 3 H+ + AMP + NADPH  (cytosol)
   Genes: JH815513_1_170
2. ADP-dependent NAD(P)H-hydrate dehydratase (rxn26454_c0), EC 4.2.1.136
   ADP + (6S)-6-beta-Hydroxy-1,4,5,6-tetrahydronicotinamide-adenine dinucleotide → Phosphate + 2 H+ + NADH + AMP  (cytosol)
   Genes: JH815513_1_170

dimethyl sulfoxide degradation
1. RXN-9739 (rxn25797_c0), EC 1.6.98.-
   H+ + NADH + DMSO → H2O + NAD + Methyl sulfide  (cytosol)
   Genes: (JH815516_1_21 or JH815516_1_243 or JH815516_1_79 or JH815520_1_5 or JH815521_1_79) and (JH815516_1_244 or JH815516_1_80 or JH815521_1_78)

[2Fe-2S] iron-sulfur cluster biosynthesis
1. RXN-9787 (rxn25837_c0), EC 2.8.1.7
   L-Cysteine + a [ThiI sulfur-carrier protein]-L-cysteine → L-Alanine + a ThiI persulfide  (cytosol)
   Genes: JH815513_1_408
2. RXN-9788 (rxn25838_c0), EC 2.8.1.7
   2 Reducedferredoxin + a ThiI persulfide + Adenylated-ThiS-Proteins → AMP + 2 Oxidizedferredoxin + a [ThiI sulfur-carrier protein]-L-cysteine + C-terminal Gly-NH-CH(2)-C(O)SH residue  (cytosol)
   Genes: JH815513_1_408

tRNA-uridine 2-thiolation and selenation (bacteria)
1. RXN-9787 (rxn25837_c0), EC 2.8.1.7
   L-Cysteine + a [ThiI sulfur-carrier protein]-L-cysteine → L-Alanine + a ThiI persulfide  (cytosol)
   Genes: JH815513_1_408
2. RXN-9788 (rxn25838_c0), EC 2.8.1.7
   2 Reducedferredoxin + a ThiI persulfide + Adenylated-ThiS-Proteins → AMP + 2 Oxidizedferredoxin + a [ThiI sulfur-carrier protein]-L-cysteine + C-terminal Gly-NH-CH(2)-C(O)SH residue  (cytosol)
   Genes: JH815513_1_408

bis(guanylyl molybdopterin) cofactor sulfurylation
1. RXN-9787 (rxn25837_c0), EC 2.8.1.7
   L-Cysteine + a [ThiI sulfur-carrier protein]-L-cysteine → L-Alanine + a ThiI persulfide  (cytosol)
   Genes: JH815513_1_408
2. RXN-9788 (rxn25838_c0), EC 2.8.1.7
   2 Reducedferredoxin + a ThiI persulfide + Adenylated-ThiS-Proteins → AMP + 2 Oxidizedferredoxin + a [ThiI sulfur-carrier protein]-L-cysteine + C-terminal Gly-NH-CH(2)-C(O)SH residue  (cytosol)
   Genes: JH815513_1_408

cytidylyl molybdenum cofactor sulfurylation
1. RXN-9787 (rxn25837_c0), EC 2.8.1.7
   L-Cysteine + a [ThiI sulfur-carrier protein]-L-cysteine → L-Alanine + a ThiI persulfide  (cytosol)
   Genes: JH815513_1_408
2. RXN-9788 (rxn25838_c0), EC 2.8.1.7
   2 Reducedferredoxin + a ThiI persulfide + Adenylated-ThiS-Proteins → AMP + 2 Oxidizedferredoxin + a [ThiI sulfur-carrier protein]-L-cysteine + C-terminal Gly-NH-CH(2)-C(O)SH residue  (cytosol)
   Genes: JH815513_1_408

L-alanine biosynthesis III
1. RXN-9787 (rxn25837_c0), EC 2.8.1.7
   L-Cysteine + a [ThiI sulfur-carrier protein]-L-cysteine → L-Alanine + a ThiI persulfide  (cytosol)
   Genes: JH815513_1_408
2. RXN-9788 (rxn25838_c0), EC 2.8.1.7
   2 Reducedferredoxin + a ThiI persulfide + Adenylated-ThiS-Proteins → AMP + 2 Oxidizedferredoxin + a [ThiI sulfur-carrier protein]-L-cysteine + C-terminal Gly-NH-CH(2)-C(O)SH residue  (cytosol)
   Genes: JH815513_1_408

phosphatidylinositol biosynthesis I (bacteria)
1. myo-Inositol Synthesis (rxn33927_c0), EC 3.1.3.25
   H2O + D-glucose-6-phosphate → Phosphate + L-Inositol  (cytosol)
   Genes: JH815515_1_329

di-myo-inositol phosphate biosynthesis
1. myo-Inositol Synthesis (rxn33927_c0), EC 3.1.3.25
   H2O + D-glucose-6-phosphate → Phosphate + L-Inositol  (cytosol)
   Genes: JH815515_1_329

mycothiol biosynthesis
1. myo-Inositol Synthesis (rxn33927_c0), EC 3.1.3.25
   H2O + D-glucose-6-phosphate → Phosphate + L-Inositol  (cytosol)
   Genes: JH815515_1_329

5,6-dimethylbenzimidazole biosynthesis II (anaerobic)
1. 5-hydroxybenzimidazole synthase (rxn41668_c0), EC 4.1.99.23
   NADH + S-Adenosyl-L-methionine + AIR → Phosphate + H+ + NH3 + NAD + L-Methionine + Formate + 5'-Deoxyadenosine + 5-hydroxybenzimidazole  (cytosol)
   Genes: JH815522_1_11

PWY-8095
1. 5-hydroxybenzimidazole synthase (rxn41668_c0), EC 4.1.99.23
   NADH + S-Adenosyl-L-methionine + AIR → Phosphate + H+ + NH3 + NAD + L-Methionine + Formate + 5'-Deoxyadenosine + 5-hydroxybenzimidazole  (cytosol)
   Genes: JH815522_1_11

PWY-8096
1. 5-hydroxybenzimidazole synthase (rxn41668_c0), EC 4.1.99.23
   NADH + S-Adenosyl-L-methionine + AIR → Phosphate + H+ + NH3 + NAD + L-Methionine + Formate + 5'-Deoxyadenosine + 5-hydroxybenzimidazole  (cytosol)
   Genes: JH815522_1_11

PWY-8097
1. 5-hydroxybenzimidazole synthase (rxn41668_c0), EC 4.1.99.23
   NADH + S-Adenosyl-L-methionine + AIR → Phosphate + H+ + NH3 + NAD + L-Methionine + Formate + 5'-Deoxyadenosine + 5-hydroxybenzimidazole  (cytosol)
   Genes: JH815522_1_11

L-threonine degradation I
1. 2-iminopropanoate deaminase (rxn44493_c0), EC 3.5.99.10
   H2O + 2-iminiopropanoate → NH3 + Pyruvate  (cytosol)

PWY-8431
1. 2-iminopropanoate deaminase (rxn44493_c0), EC 3.5.99.10
   H2O + 2-iminiopropanoate → NH3 + Pyruvate  (cytosol)

D-serine degradation
1. 2-iminopropanoate deaminase (rxn44493_c0), EC 3.5.99.10
   H2O + 2-iminiopropanoate → NH3 + Pyruvate  (cytosol)

L-serine degradation
1. 2-iminopropanoate deaminase (rxn44493_c0), EC 3.5.99.10
   H2O + 2-iminiopropanoate → NH3 + Pyruvate  (cytosol)

L-tryptophan degradation II (via pyruvate)
1. 2-iminopropanoate deaminase (rxn44493_c0), EC 3.5.99.10
   H2O + 2-iminiopropanoate → NH3 + Pyruvate  (cytosol)

pyruvate to cytochrome bo oxidase electron transfer
1. ubiquinol oxidase (H+-transporting) (rxn90145_c0), EC 7.1.1.3
   5 H+ [cytosol] + O2 [cytosol] + 2 Ubiquinol-8 [cytosol] → 2 H2O [cytosol] + 5 H+ [extracellular space] + 2 Ubiquinone-8 [cytosol]
   Genes: JH815514_1_300 and JH815514_1_301

D-lactate to cytochrome bo oxidase electron transfer
1. ubiquinol oxidase (H+-transporting) (rxn90145_c0), EC 7.1.1.3
   5 H+ [cytosol] + O2 [cytosol] + 2 Ubiquinol-8 [cytosol] → 2 H2O [cytosol] + 5 H+ [extracellular space] + 2 Ubiquinone-8 [cytosol]
   Genes: JH815514_1_300 and JH815514_1_301